A KEGG organism pathway
Organism: Citrobacter sp. XT1-2-2 (Prokaryotes > Bacteria > Enterobacteria > Citrobacter)
Derived from the reference map by orthology, which does not show that the pathway is active here.
Only part of this genome's gene assignments is listed here. (part 3 of 3)

Further reactions:
* sn-Glycerol 3-phosphate <=> Glycerone phosphate. sn-Glycerol 3-phosphate + NAD+ <=> Glycerone phosphate + NADH + H+ (R00842, EC 1.1.1.94). Catalysed by glycerol-3-phosphate dehydrogenase (NAD(P)+): gpsA (M4I31_00675).
* sn-Glycerol 3-phosphate <=> Glycerone phosphate. sn-Glycerol 3-phosphate + NADP+ <=> Glycerone phosphate + NADPH + H+ (R00844, EC 1.1.1.94). Catalysed by glycerol-3-phosphate dehydrogenase (NAD(P)+): gpsA.
* sn-Glycerol 3-phosphate <=> Glycerone phosphate. sn-Glycerol 3-phosphate + FAD <=> Glycerone phosphate + FADH2 (R00848, EC 1.1.5.3). Catalysed by glycerol-3-phosphate dehydrogenase: M4I31_01255, glpD (M4I31_01565), glpA (M4I31_07775); glycerol-3-phosphate dehydrogenase subunit B: glpB (M4I31_07770); glycerol-3-phosphate dehydrogenase subunit C: glpC (M4I31_07765).
* sn-Glycerol 3-phosphate <=> 1-Acyl-sn-glycerol 3-phosphate. sn-Glycerol 3-phosphate + Acyl-CoA <=> 1-Acyl-sn-glycerol 3-phosphate + CoA (R00851, EC 2.3.1.15). Catalysed by glycerol-3-phosphate O-acyltransferase: plsB (M4I31_22060).
* sn-Glycerol 3-phosphate <=> 1-Acyl-sn-glycerol 3-phosphate. Acyl phosphate + sn-Glycerol 3-phosphate <=> 1-Acyl-sn-glycerol 3-phosphate + Orthophosphate (R12241, EC 2.3.1.275). Catalysed by acyl phosphate:glycerol-3-phosphate acyltransferase: plsY (M4I31_03480).
* D-Ribulose 5-phosphate <=> D-Xylulose 5-phosphate (R01529, EC 5.1.3.1). Catalysed by ribulose-phosphate 3-epimerase: rpe (M4I31_01740).
* 2-Polyprenyl-6-methoxyphenol <=> 2-Polyprenyl-6-methoxy-1,4-benzoquinone. 2-Polyprenyl-6-methoxyphenol + Oxygen <=> 2-Polyprenyl-6-methoxy-1,4-benzoquinone + H2O (R08773, EC 1.14.13.-). Catalysed by 2-octaprenyl-6-methoxyphenol hydroxylase: ubiH.
* 2-Polyprenyl-6-methoxy-1,4-benzoquinone <=> 2-Polyprenyl-3-methyl-6-methoxy-1,4-benzoquinone. 2-Polyprenyl-6-methoxy-1,4-benzoquinone + S-Adenosyl-L-methionine <=> 2-Polyprenyl-3-methyl-6-methoxy-1,4-benzoquinone + S-Adenosyl-L-homocysteine (R08774). Catalysed by demethylmenaquinone methyltransferase / 2-methoxy-6-polyprenyl-1,4-benzoquinol methylase: ubiE.
* 2-Polyprenyl-3-methyl-6-methoxy-1,4-benzoquinone <=> 2-Polyprenyl-3-methyl-5-hydroxy-6-methoxy-1,4-benzoquinone. 2-Polyprenyl-3-methyl-6-methoxy-1,4-benzoquinone + Reduced acceptor + Oxygen <=> 2-Polyprenyl-3-methyl-5-hydroxy-6-methoxy-1,4-benzoquinone + Acceptor + H2O (R08775, EC 1.14.13.-). Catalysed by 3-demethoxyubiquinol 3-hydroxylase: ubiF.
* D-Fructose 6-phosphate <=> D-Fructose 1,6-bisphosphate. ATP + D-Fructose 6-phosphate <=> ADP + D-Fructose 1,6-bisphosphate (R00756, EC 2.7.1.11). Catalysed by 6-phosphofructokinase 1: pfkA (M4I31_22780); 6-phosphofructokinase 2: pfkB (M4I31_13245).
* D-Fructose 1,6-bisphosphate <=> Glycerone phosphate + D-Glyceraldehyde 3-phosphate (R01068, EC 4.1.2.13). Catalysed by fructose-bisphosphate aldolase, class II: M4I31_00440, M4I31_00445, fbaA (M4I31_04020), M4I31_21855; fructose-bisphosphate aldolase, class I: fbaB (M4I31_08485).
* D-Glyceraldehyde 3-phosphate <=> Glycerone phosphate (R01015, EC 5.3.1.1). Catalysed by triosephosphate isomerase (TIM): tpiA (M4I31_22755).
* D-Glyceraldehyde 3-phosphate <=> 3-Phospho-D-glyceroyl phosphate. D-Glyceraldehyde 3-phosphate + Orthophosphate + NAD+ <=> 3-Phospho-D-glyceroyl phosphate + NADH + H+ (R01061, EC 1.2.1.12). Catalysed by glyceraldehyde 3-phosphate dehydrogenase (phosphorylating): gap (M4I31_11205), gapA (M4I31_13530).
* D-Glyceraldehyde 3-phosphate + D-Fructose 6-phosphate <=> D-Erythrose 4-phosphate + D-Xylulose 5-phosphate. D-Fructose 6-phosphate + D-Glyceraldehyde 3-phosphate <=> D-Erythrose 4-phosphate + D-Xylulose 5-phosphate (R01067, EC 2.2.1.1). Catalysed by transketolase: tkt (M4I31_04000), tkt (M4I31_06820), M4I31_16960, M4I31_16965, M4I31_18875, M4I31_18880.
* D-Glyceraldehyde 3-phosphate + Sedoheptulose 7-phosphate <=> D-Xylulose 5-phosphate + D-Ribose 5-phosphate. Sedoheptulose 7-phosphate + D-Glyceraldehyde 3-phosphate <=> D-Ribose 5-phosphate + D-Xylulose 5-phosphate (R01641, EC 2.2.1.1). Catalysed by transketolase: tkt, M4I31_16960, M4I31_16965, M4I31_18875, M4I31_18880.
* D-Ribose 5-phosphate <=> 5-Phospho-alpha-D-ribose 1-diphosphate. ATP + D-Ribose 5-phosphate <=> AMP + 5-Phospho-alpha-D-ribose 1-diphosphate (R01049, EC 2.7.6.1). Catalysed by ribose-phosphate pyrophosphokinase: prs (M4I31_01845), prs (M4I31_10375).
* D-Ribose 5-phosphate <=> D-Ribulose 5-phosphate (R01056, EC 5.3.1.6). Catalysed by ribose 5-phosphate isomerase A: rpiA (M4I31_04070).
* D-Glyceraldehyde 3-phosphate + Sedoheptulose 7-phosphate <=> D-Erythrose 4-phosphate + D-Fructose 6-phosphate. Sedoheptulose 7-phosphate + D-Glyceraldehyde 3-phosphate <=> D-Erythrose 4-phosphate + D-Fructose 6-phosphate (R08575, EC 2.2.1.2). Catalysed by transaldolase: tal (M4I31_20135).
* D-Fructose 6-phosphate <=> D-Fructose 1,6-bisphosphate. D-Fructose 1,6-bisphosphate + H2O <=> D-Fructose 6-phosphate + Orthophosphate (R00762, EC 3.1.3.11). Catalysed by fructose-1,6-bisphosphatase II: glpX (M4I31_22735); fructose-1,6-bisphosphatase I: fbp (M4I31_21170).
* 2-Oxoadipate <=> Glutaryl-CoA. 2-Oxoadipate + CoA + NAD+ <=> Glutaryl-CoA + CO2 + NADH + H+ (R01933, EC 1.2.1.-). Catalysed by dihydrolipoyl dehydrogenase: lpdA; 2-oxoglutarate dehydrogenase E2 component (dihydrolipoamide succinyltransferase): odhB.
* Indole <=> L-Tryptophan. L-Serine + Indole <=> L-Tryptophan + H2O (R00674, EC 4.2.1.20). Catalysed by tryptophan synthase alpha chain: trpA; tryptophan synthase beta chain: trpB.
* Shikimate <=> 3-Dehydroshikimate. Shikimate + NAD+ <=> 3-Dehydroshikimate + NADH + H+ (R06847, EC 1.1.1.282). Catalysed by quinate/shikimate dehydrogenase: ydiB.
* L-Arginine <=> Urea + L-Ornithine. L-Arginine + H2O <=> L-Ornithine + Urea (R00551, EC 3.5.3.1). Catalysed by arginase: M4I31_05735.
* L-Arginine <=> L-Citrulline. L-Arginine + H2O <=> L-Citrulline + Ammonia (R00552, EC 3.5.3.6). Catalysed by arginine deiminase: arcA (M4I31_20845).
* L-Arginine <=> Agmatine. L-Arginine <=> Agmatine + CO2 (R00566, EC 4.1.1.19). Catalysed by arginine decarboxylase: adiA (M4I31_21685); arginine decarboxylase: speA (M4I31_03985).
* Agmatine <=> Putrescine. Agmatine + H2O <=> Putrescine + Urea (R01157, EC 3.5.3.11). Catalysed by agmatinase: speB (M4I31_03990).
* Prephenate <=> 3-(4-Hydroxyphenyl)pyruvate. Prephenate + NAD+ <=> 3-(4-Hydroxyphenyl)pyruvate + CO2 + NADH + H+ (R01728, EC 1.3.1.12). Catalysed by chorismate mutase / prephenate dehydrogenase: tyrA.
* Isocitrate <=> Oxalosuccinate. Isocitrate + NADP+ <=> Oxalosuccinate + NADPH + H+ (R01899, EC 1.1.1.42). Catalysed by isocitrate dehydrogenase: icd (M4I31_13785).
* Oxalosuccinate <=> 2-Oxoglutarate. Oxalosuccinate <=> 2-Oxoglutarate + CO2 (R00268, EC 1.1.1.42). Catalysed by isocitrate dehydrogenase: icd.
* (S)-Malate <=> Oxaloacetate. (S)-Malate + Quinone <=> Oxaloacetate + Hydroquinone (R00361, EC 1.1.5.4). Catalysed by malate dehydrogenase (quinone): mqo (M4I31_07905).
* (S)-Malate <=> Fumarate. (S)-Malate <=> Fumarate + H2O (R01082, EC 4.2.1.2). Catalysed by fumarate hydratase D: fumD (M4I31_12910); fumarate hydratase, class I: fumB (M4I31_12240), M4I31_15995, fumA (M4I31_21675); fumarate hydratase, class II: fumC (M4I31_12235).
* D-Glucose 1-phosphate <=> alpha-D-Glucose 6-phosphate (R00959, EC 5.4.2.2). Catalysed by phosphoglucomutase: pgm (M4I31_16170).
* alpha-D-Glucose 6-phosphate <=> beta-D-Glucose 6-phosphate (R02739, EC 5.1.3.15, 5.3.1.9). Catalysed by glucose-6-phosphate 1-epimerase: M4I31_13535; glucose-6-phosphate isomerase: pgi (M4I31_22145); glucose-6-phosphate isomerase, archaeal: M4I31_20040, M4I31_20045.
* beta-D-Glucose 6-phosphate <=> D-Glucono-1,5-lactone 6-phosphate. beta-D-Glucose 6-phosphate + NADP+ <=> D-Glucono-1,5-lactone 6-phosphate + NADPH + H+ (R02736, EC 1.1.1.363, 1.1.1.49). Catalysed by glucose-6-phosphate 1-dehydrogenase: zwf (M4I31_09905).
* D-Glucono-1,5-lactone 6-phosphate <=> 6-Phospho-D-gluconate. D-Glucono-1,5-lactone 6-phosphate + H2O <=> 6-Phospho-D-gluconate (R02035, EC 3.1.1.31). Catalysed by 6-phosphogluconolactonase: pgl (M4I31_15780).
* 6-Phospho-D-gluconate <=> D-Ribulose 5-phosphate. 6-Phospho-D-gluconate + NADP+ <=> D-Ribulose 5-phosphate + CO2 + NADPH + H+ (R01528, EC 1.1.1.44). Catalysed by 6-phosphogluconate dehydrogenase: gndA (M4I31_08930).
* 6-Phospho-D-gluconate <=> D-Ribulose 5-phosphate. 6-Phospho-D-gluconate + NAD+ <=> D-Ribulose 5-phosphate + CO2 + NADH + H+ (R10221, EC 1.1.1.343). Catalysed by 6-phosphogluconate dehydrogenase: gndA.
* beta-D-Glucose 6-phosphate <=> D-Glucono-1,5-lactone 6-phosphate. beta-D-Glucose 6-phosphate + NAD+ <=> D-Glucono-1,5-lactone 6-phosphate + NADH + H+ (R10907, EC 1.1.1.363). Catalysed by glucose-6-phosphate 1-dehydrogenase: zwf.
* alpha-D-Glucose 6-phosphate <=> beta-D-Fructose 6-phosphate (R02740, EC 5.3.1.9). Catalysed by glucose-6-phosphate isomerase: pgi; glucose-6-phosphate isomerase, archaeal: M4I31_20040, M4I31_20045.
* alpha-D-Glucose 6-phosphate <=> D-Fructose 6-phosphate (R13199, EC 5.3.1.9). Catalysed by glucose-6-phosphate isomerase: pgi; glucose-6-phosphate isomerase, archaeal: M4I31_20040, M4I31_20045.
* D-Glucose 1-phosphate <=> D-Glucose 6-phosphate (R08639, EC 5.4.2.2). Catalysed by phosphoglucomutase: pgm.
* D-Glucose 6-phosphate <=> D-Glucose. ATP + D-Glucose <=> ADP + D-Glucose 6-phosphate (R00299, EC 2.7.1.2). Catalysed by glucokinase: glk (M4I31_07170).
* D-Gluconic acid <=> 6-Phospho-D-gluconate. ATP + D-Gluconic acid <=> ADP + 6-Phospho-D-gluconate (R01737, EC 2.7.1.12). Catalysed by gluconokinase: gntK (M4I31_01510), idnK (M4I31_20755).
* D-Glucose <=> D-Glucono-1,5-lactone. D-Glucose + Ubiquinone <=> D-Glucono-1,5-lactone + Ubiquinol (R06620, EC 1.1.5.2). Catalysed by quinoprotein glucose dehydrogenase: M4I31_19510.
* D-Glucose 6-phosphate <=> D-Fructose 6-phosphate (R00771, EC 5.3.1.9). Catalysed by glucose-6-phosphate isomerase: pgi; glucose-6-phosphate isomerase, archaeal: M4I31_20040, M4I31_20045.
* 1D-myo-Inositol 3-phosphate <=> myo-Inositol. 1D-myo-Inositol 3-phosphate + H2O <=> myo-Inositol + Orthophosphate (R01187, EC 3.1.3.25). Catalysed by myo-inositol-1(or 4)-monophosphatase: suhB (M4I31_06490).
* myo-Inositol <=> 2,4,6/3,5-Pentahydroxycyclohexanone. myo-Inositol + NAD+ <=> 2,4,6/3,5-Pentahydroxycyclohexanone + NADH + H+ (R01183, EC 1.1.1.18). Catalysed by myo-inositol 2-dehydrogenase / D-chiro-inositol 1-dehydrogenase: iolG2 (M4I31_21095), iolG1 (M4I31_21125).
* Starch <=> D-Glucose 1-phosphate. Starch + Orthophosphate <=> Amylose + D-Glucose 1-phosphate (R02111, EC 2.4.1.1). Catalysed by glycogen phosphorylase: glgP (M4I31_01560), malP (M4I31_01590), glgP (M4I31_15425); 4-alpha-glucanotransferase: malQ (M4I31_01595).
* Starch <=> Maltose + Dextrin. Starch <=> Dextrin + Maltose (R02112, EC 3.2.1.1). Catalysed by alpha-amylase: malS (M4I31_00860), amyA (M4I31_09475).
* Maltodextrin <=> Maltose. Maltodextrin + H2O <=> Maltose (R11262, EC 3.2.1.1). Catalysed by alpha-amylase: malS, amyA.
* alpha,alpha-Trehalose <=> D-Glucose. alpha,alpha-Trehalose + H2O <=> 2 D-Glucose (R00010, EC 3.2.1.28). Catalysed by alpha,alpha-trehalase: M4I31_01130, M4I31_10260.
* L-Homoserine <=> O-Succinyl-L-homoserine. Succinyl-CoA + L-Homoserine <=> CoA + O-Succinyl-L-homoserine (R01777, EC 2.3.1.46). Catalysed by homoserine O-succinyltransferase/O-acetyltransferase: metA (M4I31_22300).
* O-Succinyl-L-homoserine <=> Succinate + L-Cystathionine. O-Succinyl-L-homoserine + L-Cysteine <=> L-Cystathionine + Succinate (R03260, EC 2.5.1.48). Catalysed by cystathionine gamma-synthase: metB (M4I31_22640).
* Succinate <=> Succinyl-CoA. ATP + Succinate + CoA <=> ADP + Orthophosphate + Succinyl-CoA (R00405, EC 6.2.1.5). Catalysed by succinyl-CoA synthetase alpha subunit: sucD (M4I31_16020); succinyl-CoA synthetase beta subunit: sucC (M4I31_16025).
* Succinate <=> Fumarate. Quinone + Succinate <=> Hydroquinone + Fumarate (R02164, EC 1.3.5.1). Catalysed by succinate dehydrogenase flavoprotein subunit: sdhA (M4I31_16045); succinate dehydrogenase iron-sulfur subunit: sdhB (M4I31_16040); succinate dehydrogenase cytochrome b subunit: sdhC (M4I31_16055); succinate dehydrogenase membrane anchor subunit: sdhD (M4I31_16050); succinate dehydrogenase flavoprotein subunit: frdA (M4I31_21515); succinate dehydrogenase iron-sulfur subunit: frdB (M4I31_21520); succinate dehydrogenase subunit C: frdC (M4I31_21525); succinate dehydrogenase subunit D: frdD (M4I31_21530).
* L-Threonine <=> Glycine. L-Threonine <=> Glycine + Acetaldehyde (R00751, EC 4.1.2.48). Catalysed by threonine aldolase: ltaE (M4I31_08545).
* L-Threonine <=> 2-Oxobutanoate. L-Threonine <=> 2-Oxobutanoate + Ammonia (R00996, EC 4.3.1.19). Catalysed by threonine dehydratase: tdcB, ilvA.
* Fe-coproporphyrin III <=> Coproporphyrin III. Fe-coproporphyrin III + 2 H+ <=> Coproporphyrin III + Fe2+ (R11329, EC 4.99.1.9). Catalysed by protoporphyrin/coproporphyrin ferrochelatase: hemH.
* Aminofructose 6-phosphate <=> Iminoerythrose 4-phosphate. Aminofructose 6-phosphate + D-Ribose 5-phosphate <=> Iminoerythrose 4-phosphate + Sedoheptulose 7-phosphate (R06590, EC 2.2.1.1). Catalysed by transketolase: tkt, M4I31_16960, M4I31_16965, M4I31_18875, M4I31_18880.
* AMP <=> ADP. ATP + AMP <=> 2 ADP (R00127, EC 2.7.4.3). Catalysed by adenylate kinase: adk (M4I31_17510).
* IMP <=> 1-(5'-Phosphoribosyl)-5-formamido-4-imidazolecarboxamide. IMP + H2O <=> 1-(5'-Phosphoribosyl)-5-formamido-4-imidazolecarboxamide (R01127, EC 3.5.4.10). Catalysed by phosphoribosylaminoimidazolecarboxamide formyltransferase / IMP cyclohydrolase: purH (M4I31_22325).
* IMP <=> Xanthosine 5'-phosphate. IMP + NAD+ + H2O <=> Xanthosine 5'-phosphate + NADH + H+ (R01130, EC 1.1.1.205). Catalysed by IMP dehydrogenase: guaB (M4I31_06625).
* Xanthosine 5'-phosphate <=> Xanthine. Xanthosine 5'-phosphate + Diphosphate <=> Xanthine + 5-Phospho-alpha-D-ribose 1-diphosphate (R02142, EC 2.4.2.22, 2.4.2.8). Catalysed by hypoxanthine phosphoribosyltransferase: hpt (M4I31_19505); xanthine phosphoribosyltransferase: gpt (M4I31_18690).
* Xanthosine 5'-phosphate <=> Xanthosine. Xanthosine 5'-phosphate + H2O <=> Xanthosine + Orthophosphate (R02719, EC 3.1.3.5). Catalysed by 5'-nucleotidase: nagD (M4I31_16255); 5'/3'-nucleotidase: surE (M4I31_04885); 5'-nucleotidase / UDP-sugar diphosphatase: ushA (M4I31_17480).
* Xanthosine <=> Xanthine. Xanthosine + Orthophosphate <=> Xanthine + alpha-D-Ribose 1-phosphate (R02297, EC 2.4.2.1). Catalysed by purine-nucleoside phosphorylase: xapA (M4I31_07075); purine-nucleoside phosphorylase: deoD (M4I31_20260); purine/pyrimidine-nucleoside phosphorylase: ppnP (M4I31_18000).
* L-Asparagine <=> L-Aspartate. ATP + L-Aspartate + Ammonia <=> AMP + Diphosphate + L-Asparagine (R00483, EC 6.3.1.1). Catalysed by aspartate--ammonia ligase: asnA (M4I31_23855).
* L-Asparagine <=> L-Aspartate. L-Asparagine + H2O <=> L-Aspartate + Ammonia (R00485, EC 3.5.1.1). Catalysed by L-asparaginase: fraE (M4I31_01160), ansB (M4I31_03905), ansA (M4I31_13460); L-asparaginase / beta-aspartyl-peptidase: iaaA (M4I31_15460).
* Sulfate <=> Adenylyl sulfate. ATP + Sulfate <=> Diphosphate + Adenylyl sulfate (R00529, EC 2.7.7.4). Catalysed by sulfate adenylyltransferase subunit 1: cysN (M4I31_04850); sulfate adenylyltransferase subunit 2: cysD (M4I31_04845).
* L-Asparagine <=> L-Aspartate. ATP + L-Aspartate + L-Glutamine + H2O <=> AMP + Diphosphate + L-Asparagine + L-Glutamate (R00578, EC 6.3.5.4). Catalysed by asparagine synthase (glutamine-hydrolysing): asnB (M4I31_16260).
* N-Acetylornithine <=> L-Ornithine. N-Acetylornithine + H2O <=> Acetate + L-Ornithine (R00669, EC 3.5.1.16). Catalysed by acetylornithine deacetylase: argE (M4I31_22585).
* Ethanol <=> Acetaldehyde. Ethanol + NADP+ <=> Acetaldehyde + NADPH + H+ (R00746, EC 1.1.1.2). Catalysed by alcohol/geraniol dehydrogenase (NADP+): M4I31_20750; alcohol dehydrogenase (NADP+): M4I31_11060.
* Ethanol <=> Acetaldehyde. Ethanol + NAD+ <=> Acetaldehyde + NADH + H+ (R00754, EC 1.1.1.1). Catalysed by alcohol dehydrogenase: fucO (M4I31_23085); S-(hydroxymethyl)glutathione dehydrogenase / alcohol dehydrogenase: M4I31_11245; alcohol dehydrogenase: eutG (M4I31_06875); acetaldehyde dehydrogenase / alcohol dehydrogenase: adhE (M4I31_10555); alcohol dehydrogenase: fucO (M4I31_23085), yiaY (M4I31_00760).
* 5-Phosphoribosylamine <=> 5-Phospho-alpha-D-ribose 1-diphosphate. 5-Phosphoribosylamine + Diphosphate + L-Glutamate <=> L-Glutamine + 5-Phospho-alpha-D-ribose 1-diphosphate + H2O (R01072, EC 2.4.2.14). Catalysed by amidophosphoribosyltransferase: purF (M4I31_07465).
* L-Leucine <=> 4-Methyl-2-oxopentanoate. L-Leucine + 2-Oxoglutarate <=> 4-Methyl-2-oxopentanoate + L-Glutamate (R01090, EC 2.6.1.42). Catalysed by branched-chain amino acid aminotransferase: M4I31_23735.
* Butanoyl-CoA <=> Crotonoyl-CoA. Butanoyl-CoA + NAD+ <=> Crotonoyl-CoA + NADH + H+ (R01171, EC 1.3.1.44). Catalysed by enoyl-[acyl-carrier protein] reductase / trans-2-enoyl-CoA reductase (NAD+): M4I31_23720.
* Phenyllactate <=> Phenylpyruvate. Phenyllactate + NAD+ <=> Phenylpyruvate + NADH + H+ (R01370, EC 1.1.1.237). Catalysed by hydroxycarboxylate dehydrogenase B: M4I31_15600.
* Phenyllactate <=> Phenylpyruvate. Phenyllactate + NADP+ <=> Phenylpyruvate + NADPH + H+ (R01371, EC 1.1.1.237). Catalysed by hydroxycarboxylate dehydrogenase B: M4I31_15600.
* alpha-D-Glucose <=> beta-D-Glucose (R01602, EC 5.1.3.3). Catalysed by aldose 1-epimerase: M4I31_06430, galM (M4I31_15835), M4I31_23220.
* beta-D-Glucose <=> beta-D-Glucose 6-phosphate. ATP + beta-D-Glucose <=> ADP + beta-D-Glucose 6-phosphate (R01600, EC 2.7.1.2). Catalysed by glucokinase: glk.
* Apo-[acyl-carrier protein] <=> Acyl-carrier protein. CoA + Apo-[acyl-carrier protein] <=> Adenosine 3',5'-bisphosphate + Acyl-carrier protein (R01625, EC 2.7.8.7). Catalysed by holo-[acyl-carrier protein] synthase: acpS (M4I31_06310); enterobactin synthetase component D / holo-[acyl-carrier protein] synthase: entD.
* alpha-D-Glucose <=> alpha-D-Glucose 6-phosphate. ATP + alpha-D-Glucose <=> ADP + alpha-D-Glucose 6-phosphate (R01786, EC 2.7.1.2). Catalysed by glucokinase: glk.
* (S)-3-Hydroxybutanoyl-CoA <=> Acetoacetyl-CoA. (S)-3-Hydroxybutanoyl-CoA + NAD+ <=> Acetoacetyl-CoA + NADH + H+ (R01975, EC 1.1.1.35). Catalysed by 3-hydroxyacyl-CoA dehydrogenase / enoyl-CoA hydratase / 3-hydroxybutyryl-CoA epimerase: fadJ (M4I31_07360); 3-hydroxyacyl-CoA dehydrogenase / enoyl-CoA hydratase / 3-hydroxybutyryl-CoA epimerase / enoyl-CoA isomerase: fadB (M4I31_23370).
* N-Acetylornithine <=> N-Acetyl-L-glutamate 5-semialdehyde. N-Acetylornithine + 2-Oxoglutarate <=> N-Acetyl-L-glutamate 5-semialdehyde + L-Glutamate (R02283, EC 2.6.1.11). Catalysed by acetylornithine/N-succinyldiaminopimelate aminotransferase: M4I31_01805.
* Bilirubin beta-diglucuronide <=> D-Urobilinogen. Bilirubin beta-diglucuronide + 2 H2O + 3 Reduced acceptor <=> D-Urobilinogen + 2 D-Glucuronate + 3 Acceptor (R04979, EC 3.2.1.31). Catalysed by beta-glucuronidase: M4I31_10325.
* Prunasin <=> Mandelonitrile. Prunasin + H2O <=> Mandelonitrile + D-Glucose (R02558, EC 3.2.1.21). Catalysed by beta-glucosidase: bglX.
* Prunasin <=> Amygdalin. Prunasin + D-Glucose <=> Amygdalin + H2O (R02985, EC 3.2.1.21). Catalysed by beta-glucosidase: bglX.
* (S)-3-Hydroxybutanoyl-CoA <=> Crotonoyl-CoA. (S)-3-Hydroxybutanoyl-CoA <=> Crotonoyl-CoA + H2O (R03026, EC 4.2.1.17). Catalysed by 3-hydroxyacyl-CoA dehydrogenase / enoyl-CoA hydratase / 3-hydroxybutyryl-CoA epimerase: fadJ; 3-hydroxyacyl-CoA dehydrogenase / enoyl-CoA hydratase / 3-hydroxybutyryl-CoA epimerase / enoyl-CoA isomerase: fadB.
* (R)-3-(4-Hydroxyphenyl)lactate <=> 3-(4-Hydroxyphenyl)pyruvate. (R)-3-(4-Hydroxyphenyl)lactate + NAD+ <=> 3-(4-Hydroxyphenyl)pyruvate + NADH + H+ (R03337, EC 1.1.1.237). Catalysed by hydroxycarboxylate dehydrogenase B: M4I31_15600.
* (R)-3-(4-Hydroxyphenyl)lactate <=> 3-(4-Hydroxyphenyl)pyruvate. (R)-3-(4-Hydroxyphenyl)lactate + NADP+ <=> 3-(4-Hydroxyphenyl)pyruvate + NADPH + H+ (R03339, EC 1.1.1.237). Catalysed by hydroxycarboxylate dehydrogenase B: M4I31_15600.
* 5-Phosphoribosylamine <=> 5'-Phosphoribosylglycinamide. ATP + 5-Phosphoribosylamine + Glycine <=> ADP + Orthophosphate + 5'-Phosphoribosylglycinamide (R04144, EC 6.3.4.13). Catalysed by phosphoribosylamine---glycine ligase: purD (M4I31_22330).
* 5'-Phosphoribosylglycinamide <=> 5'-Phosphoribosyl-N-formylglycinamide. 10-Formyltetrahydrofolate + 5'-Phosphoribosylglycinamide <=> Tetrahydrofolate + 5'-Phosphoribosyl-N-formylglycinamide (R04325, EC 2.1.2.2). Catalysed by phosphoribosylglycinamide formyltransferase 1: purN (M4I31_06675).
* 5'-Phosphoribosyl-N-formylglycinamide <=> 2-(Formamido)-N1-(5'-phosphoribosyl)acetamidine. ATP + 5'-Phosphoribosyl-N-formylglycinamide + L-Glutamine + H2O <=> ADP + Orthophosphate + 2-(Formamido)-N1-(5'-phosphoribosyl)acetamidine + L-Glutamate (R04463, EC 6.3.5.3). Catalysed by phosphoribosylformylglycinamidine synthase: purL (M4I31_06350).
* 2-(Formamido)-N1-(5'-phosphoribosyl)acetamidine <=> Aminoimidazole ribotide. ATP + 2-(Formamido)-N1-(5'-phosphoribosyl)acetamidine <=> ADP + Orthophosphate + Aminoimidazole ribotide (R04208, EC 6.3.3.1). Catalysed by phosphoribosylformylglycinamidine cyclo-ligase: purM (M4I31_06680).
* Aminoimidazole ribotide <=> 5-Carboxyamino-1-(5-phospho-D-ribosyl)imidazole. ATP + Aminoimidazole ribotide + HCO3- <=> ADP + Orthophosphate + 5-Carboxyamino-1-(5-phospho-D-ribosyl)imidazole (R07404, EC 6.3.4.18). Catalysed by 5-(carboxyamino)imidazole ribonucleotide synthase: purK (M4I31_17285).
* 5-Carboxyamino-1-(5-phospho-D-ribosyl)imidazole <=> 1-(5-Phospho-D-ribosyl)-5-amino-4-imidazolecarboxylate (R07405, EC 5.4.99.18). Catalysed by 5-(carboxyamino)imidazole ribonucleotide mutase: purE (M4I31_17280).
* 1-(5-Phospho-D-ribosyl)-5-amino-4-imidazolecarboxylate <=> 1-(5'-Phosphoribosyl)-5-amino-4-(N-succinocarboxamide)-imidazole. ATP + 1-(5-Phospho-D-ribosyl)-5-amino-4-imidazolecarboxylate + L-Aspartate <=> ADP + Orthophosphate + 1-(5'-Phosphoribosyl)-5-amino-4-(N-succinocarboxamide)-imidazole (R04591, EC 6.3.2.6). Catalysed by phosphoribosylaminoimidazole-succinocarboxamide synthase: M4I31_06755.
* 1-(5'-Phosphoribosyl)-5-amino-4-(N-succinocarboxamide)-imidazole <=> 1-(5'-Phosphoribosyl)-5-amino-4-imidazolecarboxamide. 1-(5'-Phosphoribosyl)-5-amino-4-(N-succinocarboxamide)-imidazole <=> Fumarate + 1-(5'-Phosphoribosyl)-5-amino-4-imidazolecarboxamide (R04559, EC 4.3.2.2). Catalysed by adenylosuccinate lyase: purB (M4I31_13810).
* 1-(5'-Phosphoribosyl)-5-amino-4-imidazolecarboxamide <=> 1-(5'-Phosphoribosyl)-5-formamido-4-imidazolecarboxamide. 10-Formyltetrahydrofolate + 1-(5'-Phosphoribosyl)-5-amino-4-imidazolecarboxamide <=> Tetrahydrofolate + 1-(5'-Phosphoribosyl)-5-formamido-4-imidazolecarboxamide (R04560, EC 2.1.2.3). Catalysed by phosphoribosylaminoimidazolecarboxamide formyltransferase / IMP cyclohydrolase: purH.
* 5'-Phosphoribosylglycinamide <=> 5'-Phosphoribosyl-N-formylglycinamide. Formate + ATP + 5'-Phosphoribosylglycinamide <=> ADP + Orthophosphate + 5'-Phosphoribosyl-N-formylglycinamide (R06974, EC 6.3.1.21). Catalysed by phosphoribosylglycinamide formyltransferase 2: purT (M4I31_09920).
* (2S,3S)-3-Hydroxy-2-methylbutanoyl-CoA <=> 2-Methylacetoacetyl-CoA. (2S,3S)-3-Hydroxy-2-methylbutanoyl-CoA + NAD+ <=> 2-Methylacetoacetyl-CoA + NADH + H+ (R04203, EC 1.1.1.35). Catalysed by 3-hydroxyacyl-CoA dehydrogenase / enoyl-CoA hydratase / 3-hydroxybutyryl-CoA epimerase: fadJ; 3-hydroxyacyl-CoA dehydrogenase / enoyl-CoA hydratase / 3-hydroxybutyryl-CoA epimerase / enoyl-CoA isomerase: fadB.
* (2S,3S)-3-Hydroxy-2-methylbutanoyl-CoA <=> 2-Methylbut-2-enoyl-CoA. (2S,3S)-3-Hydroxy-2-methylbutanoyl-CoA <=> 2-Methylbut-2-enoyl-CoA + H2O (R04204, EC 4.2.1.17). Catalysed by 3-hydroxyacyl-CoA dehydrogenase / enoyl-CoA hydratase / 3-hydroxybutyryl-CoA epimerase: fadJ; 3-hydroxyacyl-CoA dehydrogenase / enoyl-CoA hydratase / 3-hydroxybutyryl-CoA epimerase / enoyl-CoA isomerase: fadB.
* 2-Octaprenyl-6-methoxy-1,4-benzoquinone <=> 2-Octaprenyl-3-methyl-6-methoxy-1,4-benzoquinone. 2-Octaprenyl-6-methoxy-1,4-benzoquinone + S-Adenosyl-L-methionine <=> 2-Octaprenyl-3-methyl-6-methoxy-1,4-benzoquinone + S-Adenosyl-L-homocysteine (R04990). Catalysed by demethylmenaquinone methyltransferase / 2-methoxy-6-polyprenyl-1,4-benzoquinol methylase: ubiE.
* 2-Octaprenyl-3-methyl-5-hydroxy-6-methoxy-1,4-benzoquinone <=> Ubiquinone-8. 2-Octaprenyl-3-methyl-5-hydroxy-6-methoxy-1,4-benzoquinone + S-Adenosyl-L-methionine <=> Ubiquinone-8 + S-Adenosyl-L-homocysteine (R05614, EC 2.1.1.64). Catalysed by 2-polyprenyl-6-hydroxyphenyl methylase / 3-demethylubiquinone-9 3-methyltransferase: ubiG.
* Ethanol <=> Acetaldehyde. Ethanol + Ubiquinone <=> Acetaldehyde + Ubiquinol (R09479, EC 1.1.5.5). Catalysed by alcohol dehydrogenase (quinone), cytochrome c subunit: M4I31_12810.
* UDP-glucose <=> D-Glucose 1-phosphate. UTP + D-Glucose 1-phosphate <=> Diphosphate + UDP-glucose (R00289, EC 2.7.7.9). Catalysed by UTP--glucose-1-phosphate uridylyltransferase: galF (M4I31_08830), galU (M4I31_10540).
* D-Fructose <=> D-Fructose 6-phosphate. ATP + D-Fructose <=> ADP + D-Fructose 6-phosphate (R00760, EC 2.7.1.4). Catalysed by fructokinase: mak (M4I31_17990), M4I31_23385.
* Sucrose <=> D-Fructose. Sucrose + H2O <=> D-Fructose + D-Glucose (R00801, EC 3.2.1.20). Catalysed by alpha-glucosidase: malZ (M4I31_17950).
* UDP-glucose <=> alpha,alpha'-Trehalose 6-phosphate. UDP-glucose + alpha-D-Glucose 6-phosphate <=> UDP + alpha,alpha'-Trehalose 6-phosphate (R02737, EC 2.4.1.15). Catalysed by trehalose 6-phosphate synthase: otsA (M4I31_09675).
* alpha,alpha'-Trehalose 6-phosphate <=> alpha,alpha-Trehalose. alpha,alpha'-Trehalose 6-phosphate + H2O <=> alpha,alpha-Trehalose + Orthophosphate (R02778, EC 3.1.3.12). Catalysed by trehalose 6-phosphate phosphatase: otsB (M4I31_09670).
* Enzyme N6-(dihydrolipoyl)lysine + NAD+ <=> Enzyme N6-(lipoyl)lysine + NADH + H+ (R07618, EC 1.8.1.4). Catalysed by dihydrolipoyl dehydrogenase: lpdA.
* Sinigrin-6-phosphate + H2O <=> Allyl isothiocyanate + Sulfate + D-Glucose 6-phosphate (R13792, EC 3.2.1.86). Catalysed by 6-phospho-beta-glucosidase: M4I31_00215, bglA (M4I31_04135), M4I31_05230, M4I31_06685.

Other genes on the map:
* glpE (M4I31_01570): thiosulfate sulfurtransferase GlpE [K02439; EC 2.8.1.1]
* plsX (M4I31_14205): phosphate acyltransferase PlsX [K03621; EC 2.3.1.274]

This pathway is Biosynthesis of secondary metabolites - Citrobacter sp. XT1-2-2.
KEGG pathway cix01110

Modules complete in this genome:
* Valine/isoleucine biosynthesis, pyruvate => valine / 2-oxobutanoate => isoleucine (M00019)
* Cysteine biosynthesis, serine => cysteine (M00021)
* Shikimate pathway, phosphoenolpyruvate + erythrose-4P => chorismate (M00022)
* Tryptophan biosynthesis, chorismate => tryptophan (M00023)
* Phenylalanine biosynthesis, chorismate => phenylpyruvate => phenylalanine (M00024)
* Riboflavin biosynthesis, plants and bacteria, GTP => riboflavin/FMN/FAD (M00125)
* C10-C20 isoprenoid biosynthesis, bacteria (M00364)
* Histidine biosynthesis, PRPP => histidine (M00026)
* Glyoxylate cycle (M00012)
* Menaquinone biosynthesis, chorismate (+ polyprenyl-PP) => menaquinol (M00116)
* Ubiquinone biosynthesis, prokaryotes, chorismate (+ polyprenyl-PP) => ubiquinol (M00117)
* Pantothenate biosynthesis, valine/L-aspartate => pantothenate (M00119)
* Threonine biosynthesis, aspartate => homoserine => threonine (M00018)
* Heme biosynthesis, plants and bacteria, glutamate => heme (M00121)
* C5 isoprenoid biosynthesis, non-mevalonate pathway (M00096)
* Leucine biosynthesis, 2-oxoisovalerate => 2-oxoisocaproate (M00432)
* Siroheme biosynthesis, glutamyl-tRNA => siroheme (M00846)
* dTDP-L-Rha biosynthesis, Glc-1P => dTDP-L-Rha (M00793)
